A KEGG organism pathway
Organism: Enterococcus faecium ATCC 8459 = NRRL B-2354 (Prokaryotes > Bacteria > Bacilli > Enterococcus)
Derived from the reference map by orthology, which does not show that the pathway is active here.

## Reactions
- L-Glutamate => gamma-L-Glutamyl-L-cysteine. ATP + L-Glutamate + L-Cysteine <=> ADP + Orthophosphate + gamma-L-Glutamyl-L-cysteine (R00894, EC 6.3.2.2). Catalysed by glutamate---cysteine ligase / glutathione synthase: M7W_332.
- gamma-L-Glutamyl-L-cysteine => Glutathione. ATP + gamma-L-Glutamyl-L-cysteine + Glycine <=> ADP + Orthophosphate + Glutathione (R00497, EC 6.3.2.3). Catalysed by glutamate---cysteine ligase / glutathione synthase: M7W_332.
- NADPH + Glutathione disulfide => NADP+ + Glutathione. 2 Glutathione + NADP+ <=> Glutathione disulfide + NADPH + H+ (R00115, EC 1.8.1.7). Catalysed by glutathione reductase (NADPH): M7W_1669, M7W_2695.
- Glutathione => Glutathione disulfide. Hydrogen peroxide + 2 Glutathione <=> Glutathione disulfide + 2 H2O (R00274, EC 1.11.1.9). Catalysed by glutathione peroxidase: M7W_634.
- NADP+ => NADPH. 6-Phospho-D-gluconate + NADP+ <=> D-Ribulose 5-phosphate + CO2 + NADPH + H+ (R01528, EC 1.1.1.44). Catalysed by 6-phosphogluconate dehydrogenase: M7W_1481, M7W_2000.
- NADP+ => NADPH. beta-D-Glucose 6-phosphate + NADP+ <=> D-Glucono-1,5-lactone 6-phosphate + NADPH + H+ (R02736, EC 1.1.1.363, 1.1.1.49). Catalysed by glucose-6-phosphate 1-dehydrogenase: M7W_2095.

This pathway is Glutathione metabolism - Enterococcus faecium ATCC 8459 = NRRL B-2354.
KEGG pathway efm00480
Class: Metabolism > Metabolism of other amino acids
